Glyoxylate and dicarboxylate metabolism in Staphylococcus aureus M1199
Subsystem of AGORA2 Staphylococcus aureus M1199, a genome-scale metabolic model of Staphylococcus aureus M1199, version 2.01. It holds 7 reactions and 9 genes.

reaction | equation | compartment | EC | gene rule | PMID
FDH: Formate Dehydrogenase | Formate + Nicotinamide adenine dinucleotide => Carbon dioxide + Nicotinamide adenine dinucleotide - reduced | cytosol | 1.2.1.2 | U75_RS07745 or U75_RS10530 or U75_RS07605 | -
GCALDL: Glycoaldehyde:CO2 ligase | Carbon dioxide + glycolaldehyde => proton + 3-hydroxypyruvate | cytosol | 4.1.1.40 | - | -
GLFRDO: glu-L[c]:ferredoxin oxidoreductase (transaminating) | Oxidized ferredoxin + 2 L-glutamate <=> 2-Oxoglutarate + Reduced ferredoxin + L-glutamine | cytosol | 1.4.7.1 | U75_RS08485 | -
GLXO1: Glyoxylate Oxidase | glyoxylate + Water + Nicotinamide adenine dinucleotide => 2 proton + Nicotinamide adenine dinucleotide - reduced + oxalate(2-) | cytosol | - | U75_RS05580 or U75_RS06470 | -
GLYCLTDx: Glycolate dehydrogenase (NAD) | glyoxylate + proton + Nicotinamide adenine dinucleotide - reduced => glycolate + Nicotinamide adenine dinucleotide | cytosol | 1.1.1.26 | (U75_RS07720 or U75_RS14120) and (U75_RS14120 or U75_RS07720) | -
GLYCLTDy: Glycolate Dehydrogenase (NADP) | glyoxylate + proton + Nicotinamide adenine dinucleotide phosphate - reduced => glycolate + Nicotinamide adenine dinucleotide phosphate | cytosol | 1.1.1.79 | (U75_RS07720 or U75_RS14120) and (U75_RS14120 or U75_RS07720) | -
PGLYCP: Phosphoglycolate Phosphatase | 2-phosphonatoglycolate(3-) + Water => glycolate + hydrogenphosphate | cytosol | 3.1.3.18 | U75_RS07800 | -